One subsystem of iMM904 (silicolife/yeastchassis), a genome-scale metabolic model of Saccharomyces cerevisiae S288C: 49 reactions and 32 genes.

1. C s24 sterol reductase endoplamic reticular, EC 1.3.1.71
   Ergosta 5 7 22 24 28 tetraen 3beta ol + H + Nicotinamide adenine dinucleotide phosphate reduced => Ergosterol + NADP+  (endoplasmic_Reticulum)
   Genes: ERG4

2. episterol ester hydrolase yeast specific extracellular
   0.01 episterol ester yeast specific + H2O => 0.01 episterol + H + 0.02 Hexadecanoate n C160 + 0.655 Hexadecenoate n C161 + 0.01 hexacosanoate n C260 + 0.03 octadecanoate n C180 + 0.27 octadecenoate n C181 + 0.015 tetradecanoate n C140  (extra_organism)
   Genes: YEH2

3. ergosterol ester hydrolase yeast specific extracellular
   0.01 ergosterol ester yeast specific + H2O => 0.01 Ergosterol + H + 0.02 Hexadecanoate n C160 + 0.655 Hexadecenoate n C161 + 0.01 hexacosanoate n C260 + 0.03 octadecanoate n C180 + 0.27 octadecenoate n C181 + 0.015 tetradecanoate n C140  (extra_organism)
   Genes: YEH2

4. fecosterol ester hydrolase yeast specific extracellular
   0.01 fecosterol ester yeast specific + H2O => 0.01 fecosterol + H + 0.02 Hexadecanoate n C160 + 0.655 Hexadecenoate n C161 + 0.01 hexacosanoate n C260 + 0.03 octadecanoate n C180 + 0.27 octadecenoate n C181 + 0.015 tetradecanoate n C140  (extra_organism)
   Genes: YEH2

5. Hydroxymethylglutaryl CoA reductase, EC 1.1.1.34
   CoA + R Mevalonate + 2 NADP+ <=> 2 H + Hydroxymethylglutaryl CoA + 2 Nicotinamide adenine dinucleotide phosphate reduced  (cytosol)
   Genes: HMG2 or HMG1

6. Hydroxymethylglutaryl CoA synthase, EC 4.1.3.5
   CoA + H + Hydroxymethylglutaryl CoA <=> Acetoacetyl CoA + Acetyl CoA + H2O  (cytosol)
   Genes: ERG13

7. Hydroxymethylglutaryl CoA synthase mitochondrial, EC 4.1.3.5
   CoA + H + Hydroxymethylglutaryl CoA <=> Acetoacetyl CoA + Acetyl CoA + H2O  (mitochondria)
   Genes: ERG13

8. lanosterol ester hydrolase yeast specific extracellular
   H2O + 0.01 lanosterol ester yeast specific => H + 0.02 Hexadecanoate n C160 + 0.655 Hexadecenoate n C161 + 0.01 hexacosanoate n C260 + 0.01 Lanosterol + 0.03 octadecanoate n C180 + 0.27 octadecenoate n C181 + 0.015 tetradecanoate n C140  (extra_organism)
   Genes: YEH2

9. lanosterol synthase, EC 5.4.99.7
   S Squalene 2 3 epoxide => Lanosterol  (cytosol)
   Genes: ERG7

10. Acyl CoAlanosterol acyltransferase yeast specific
   0.655 Hexadecenoyl CoA n C161CoA + 0.01 Hexacosanoyl CoA n C260CoA + 0.01 Lanosterol + 0.27 Octadecenoyl CoA n C181CoA + 0.02 Palmitoyl CoA n C160CoA + 0.03 Stearoyl CoA n C180CoA + 0.015 Tetradecanoyl CoA n C140CoA => CoA + 0.01 lanosterol ester yeast specific  (cytosol)
   Genes: ARE1

11. lanosterol ester hydrolase yeast specific
   H2O + 0.01 lanosterol ester yeast specific => H + 0.02 Hexadecanoate n C160 + 0.655 Hexadecenoate n C161 + 0.01 hexacosanoate n C260 + 0.01 Lanosterol + 0.03 octadecanoate n C180 + 0.27 octadecenoate n C181 + 0.015 tetradecanoate n C140  (cytosol)
   Genes: TGL1 or YEH1

12. cytochrome P450 lanosterol 14 alpha demethylase NADP, EC 1.14.14.1
   2 H + Lanosterol + 3 Nicotinamide adenine dinucleotide phosphate reduced + 3 O2 => 4 4 dimethylcholesta 8 14 24 trienol + Formate + 4 H2O + 3 NADP+  (cytosol)
   Genes: ERG11 and NCP1

13. C 14 sterol reductase
   4 4 dimethylcholesta 8 14 24 trienol + H + Nicotinamide adenine dinucleotide phosphate reduced => 4 4 dimethylzymosterol + NADP+  (cytosol)
   Genes: ERG24

14. C 4 sterol methyl oxidase 4 4 dimethylzymosterol
   4 4 dimethylzymosterol + 3 H + 3 Nicotinamide adenine dinucleotide phosphate reduced + 3 O2 => 4 Methylzymosterol intermediate 1 + 4 H2O + 3 NADP+  (cytosol)
   Genes: ERG25

15. C 3 sterol dehydrogenase 4 methylzymosterol, EC 5.3.3.1
   4 Methylzymosterol intermediate 1 + NAD+ => 4 Methylzymosterol intermediate 2 + CO2 + H + Nicotinamide adenine dinucleotide reduced  (cytosol)
   Genes: ERG26

16. C 3 sterol keto reductase 4 methylzymosterol, EC 1.1.1.270
   4 Methylzymosterol intermediate 2 + H + Nicotinamide adenine dinucleotide phosphate reduced => 4 methylzymosterol + NADP+  (cytosol)
   Genes: ERG27

17. C 4 sterol methyl oxidase 4 methylzymosterol
   4 methylzymosterol + 3 H + 3 Nicotinamide adenine dinucleotide phosphate reduced + 3 O2 => 4 H2O + 3 NADP+ + zymosterol intermediate 1  (cytosol)
   Genes: ERG25

18. C 3 sterol dehydrogenase zymosterol, EC 5.3.3.1
   NAD+ + zymosterol intermediate 1 => CO2 + H + Nicotinamide adenine dinucleotide reduced + zymosterol intermediate 2  (cytosol)
   Genes: ERG26

19. C 3 sterol keto reductase zymosterol
   H + Nicotinamide adenine dinucleotide phosphate reduced + zymosterol intermediate 2 => NADP+ + zymosterol  (cytosol)
   Genes: ERG27

20. cholestenol delta isomerase lumped reaction, EC 5.3.3.5
   S Adenosyl L methionine + O2 + zymosterol => S Adenosyl L homocysteine + Ergosta 5 7 22 24 28 tetraen 3beta ol + H + 2 H2O  (cytosol)

21. S adenosyl methionine delta 24 sterol c methyltransferase, EC 2.1.1.41
   S Adenosyl L methionine + zymosterol => S Adenosyl L homocysteine + fecosterol + H  (cytosol)
   Genes: ERG6

22. C 8 sterol isomerase
   fecosterol => episterol  (cytosol)
   Genes: ERG2

23. C 5 sterol desaturase
   episterol + H + Nicotinamide adenine dinucleotide phosphate reduced + O2 => ergosta 5 7 24 28 trienol + 2 H2O + NADP+  (cytosol)
   Genes: ERG3

24. C 22 sterol desaturase NADP
   ergosta 5 7 24 28 trienol + H + Nicotinamide adenine dinucleotide phosphate reduced + O2 => Ergosta 5 7 22 24 28 tetraen 3beta ol + 2 H2O + NADP+  (cytosol)
   Genes: ERG5 and NCP1

25. C 22 sterol desaturase NAD
   ergosta 5 7 24 28 trienol + H + Nicotinamide adenine dinucleotide reduced + O2 => Ergosta 5 7 22 24 28 tetraen 3beta ol + 2 H2O + NAD+  (cytosol)
   Genes: (CBR1 and CYB5 and ERG5) or (CYB5 and ERG5 and MCR1)

26. Acyl CoAepisterol acyltransferase yeast specific
   0.01 episterol + 0.655 Hexadecenoyl CoA n C161CoA + 0.01 Hexacosanoyl CoA n C260CoA + 0.27 Octadecenoyl CoA n C181CoA + 0.02 Palmitoyl CoA n C160CoA + 0.03 Stearoyl CoA n C180CoA + 0.015 Tetradecanoyl CoA n C140CoA => CoA + 0.01 episterol ester yeast specific  (cytosol)
   Genes: ARE1

27. episterol ester hydrolase yeast specific
   0.01 episterol ester yeast specific + H2O => 0.01 episterol + H + 0.02 Hexadecanoate n C160 + 0.655 Hexadecenoate n C161 + 0.01 hexacosanoate n C260 + 0.03 octadecanoate n C180 + 0.27 octadecenoate n C181 + 0.015 tetradecanoate n C140  (cytosol)
   Genes: YEH1 or TGL1

28. Acyl CoAfecosterol acyltransferase yeast specific
   0.01 fecosterol + 0.655 Hexadecenoyl CoA n C161CoA + 0.01 Hexacosanoyl CoA n C260CoA + 0.27 Octadecenoyl CoA n C181CoA + 0.02 Palmitoyl CoA n C160CoA + 0.03 Stearoyl CoA n C180CoA + 0.015 Tetradecanoyl CoA n C140CoA => CoA + 0.01 fecosterol ester yeast specific  (cytosol)
   Genes: ARE1

29. fecosterol ester hydrolase yeast specific
   0.01 fecosterol ester yeast specific + H2O => 0.01 fecosterol + H + 0.02 Hexadecanoate n C160 + 0.655 Hexadecenoate n C161 + 0.01 hexacosanoate n C260 + 0.03 octadecanoate n C180 + 0.27 octadecenoate n C181 + 0.015 tetradecanoate n C140  (cytosol)
   Genes: TGL1 or YEH1

30. Acyl CoAzymosterol acyltransferase yeast specific
   0.655 Hexadecenoyl CoA n C161CoA + 0.01 Hexacosanoyl CoA n C260CoA + 0.27 Octadecenoyl CoA n C181CoA + 0.02 Palmitoyl CoA n C160CoA + 0.03 Stearoyl CoA n C180CoA + 0.015 Tetradecanoyl CoA n C140CoA + 0.01 zymosterol => CoA + 0.01 zymosterol ester yeast specific  (cytosol)
   Genes: ARE1

31. zymosterol ester hydrolase yeast specific
   H2O + 0.01 zymosterol ester yeast specific => H + 0.02 Hexadecanoate n C160 + 0.655 Hexadecenoate n C161 + 0.01 hexacosanoate n C260 + 0.03 octadecanoate n C180 + 0.27 octadecenoate n C181 + 0.015 tetradecanoate n C140 + 0.01 zymosterol  (cytosol)
   Genes: TGL1 or YEH1

32. cytochrome P450 lanosterol 14 alpha demethylase NAD, EC 1.14.14.1
   2 H + Lanosterol + 3 Nicotinamide adenine dinucleotide reduced + 3 O2 => 4 4 dimethylcholesta 8 14 24 trienol + Formate + 4 H2O + 3 NAD+  (cytosol)
   Genes: (CYB5 and ERG11 and MCR1) or (CBR1 and CYB5 and ERG11)

33. mevalonate kinase atp, EC 2.7.1.36
   ATP + R Mevalonate => R 5 Phosphomevalonate + ADP + H  (cytosol)
   Genes: ERG12

34. phosphomevalonate kinase, EC 2.7.4.2
   R 5 Phosphomevalonate + ATP => R 5 Diphosphomevalonate + ADP  (cytosol)
   Genes: ERG8

35. diphosphomevalonate decarboxylase, EC 4.1.1.33
   R 5 Diphosphomevalonate + ATP => ADP + CO2 + Isopentenyl diphosphate + Phosphate  (cytosol)
   Genes: MVD1

36. dimethylallyltranstransferase, EC 2.5.1.1
   Dimethylallyl diphosphate + Isopentenyl diphosphate => Geranyl diphosphate + Diphosphate  (cytosol)
   Genes: ERG20

37. geranyltranstransferase, EC 2.5.1.10
   Geranyl diphosphate + Isopentenyl diphosphate => Farnesyl diphosphate + Diphosphate  (cytosol)
   Genes: ERG20

38. farnesyltranstransferase, EC 2.5.1.29
   Farnesyl diphosphate + Isopentenyl diphosphate => Geranylgeranyl diphosphate + Diphosphate  (cytosol)
   Genes: BTS1

39. Squalene synthase, EC 2.5.1.21
   2 Farnesyl diphosphate + H + Nicotinamide adenine dinucleotide phosphate reduced => NADP+ + 2 Diphosphate + Squalene  (cytosol)
   Genes: ERG9

40. isopentenyl diphosphate D isomerase, EC 5.3.3.2
   Isopentenyl diphosphate <=> Dimethylallyl diphosphate  (cytosol)
   Genes: IDI1

41. mevalonate kinase ctp, EC 2.7.1.36
   CTP + R Mevalonate => R 5 Phosphomevalonate + CDP + H  (cytosol)
   Genes: ERG12

42. mevalonate kinase gtp, EC 2.7.1.36
   GTP + R Mevalonate => R 5 Phosphomevalonate + GDP + H  (cytosol)
   Genes: ERG12

43. mevalonate kinase utp, EC 2.7.1.36
   R Mevalonate + UTP => R 5 Phosphomevalonate + H + UDP  (cytosol)
   Genes: ERG12

44. Squalene epoxidase endoplasmic reticular NADP, EC 1.14.99.7
   H + Nicotinamide adenine dinucleotide phosphate reduced + O2 + Squalene => S Squalene 2 3 epoxide + H2O + NADP+  (endoplasmic_Reticulum)
   Genes: ERG1 and NCP1

45. Squalene epoxidase endoplasmic reticular NAD, EC 1.14.99.7
   H + Nicotinamide adenine dinucleotide reduced + O2 + Squalene => S Squalene 2 3 epoxide + H2O + NAD+  (endoplasmic_Reticulum)
   Genes: (CBR1 and CYB5 and ERG1) or (CYB5 and ERG1 and MCR1)

46. zymosterol ester hydrolase yeast specific extracellular
   H2O + 0.01 zymosterol ester yeast specific => H + 0.02 Hexadecanoate n C160 + 0.655 Hexadecenoate n C161 + 0.01 hexacosanoate n C260 + 0.03 octadecanoate n C180 + 0.27 octadecenoate n C181 + 0.015 tetradecanoate n C140 + 0.01 zymosterol  (extra_organism)
   Genes: YEH2

47. Acyl CoAergosterol acyltransferase yeast specific
   0.01 Ergosterol + 0.655 Hexadecenoyl CoA n C161CoA + 0.01 Hexacosanoyl CoA n C260CoA + 0.27 Octadecenoyl CoA n C181CoA + 0.02 Palmitoyl CoA n C160CoA + 0.03 Stearoyl CoA n C180CoA + 0.015 Tetradecanoyl CoA n C140CoA => CoA + 0.01 ergosterol ester yeast specific  (cytosol)
   Genes: ARE1 or ARE2

48. ergosterol ester hydrolase yeast specific
   0.01 ergosterol ester yeast specific + H2O => 0.01 Ergosterol + H + 0.02 Hexadecanoate n C160 + 0.655 Hexadecenoate n C161 + 0.01 hexacosanoate n C260 + 0.03 octadecanoate n C180 + 0.27 octadecenoate n C181 + 0.015 tetradecanoate n C140  (cytosol)
   Genes: TGL1 or YEH1

49. UDP glucoseergosterol glucosyltransferase, EC 2.4.1.173
   Ergosterol + UDPglucose => ergosterol 3 beta D glucoside + H + UDP  (cytosol)
   Genes: ATG26

Subsystem: Sterol Metabolism